Lahtvee2016 - Automatically generated model for S. cerevisiae - etoh60_1 (BioModels MODEL1511100006): genome-scale metabolic model of Saccharomyces cerevisiae

The model has 959 reactions, 1236 metabolites and 0 genes. Metabolites by compartment: cytosol 881, boundary 132, extracellular 131, mitochondria 92.

Subsystems (reactions, genes):
- Xchange reactions: 260, 0
- Transport, extracellular: 87, 0
- Salvage pathways: 54, 0
- Fatty acid biosynthesis: 49, 0
- Transport, mitochondrial: 42, 0
- Cytosolic fatty acid synthesis: 40, 0
- Phenylalanine, tyrosine, and tryptophan biosynthesis (aromatic amino acids): 32, 0
- Sterol biosynthesis: 30, 0
- Phospholipid biosynthesis: 23, 0
- Pyrimidine metabolism: 23, 0
- Purine metabolism: 21, 0
- Sphingoglycolipid metabolism: 20, 0
- Glycine, serine, and threonine metabolism: 18, 0
- Glycolysis / Gluconeogenesis: 16, 0
- Oxidative phosphorylation: 15, 0
- Nucleotide Salvage Pathway: 13, 0
- Branched chain amino acid metabolism (valine, leucine, and isoleucine): 11, 0
- Glutamate metabolism (aminosugars metabolism): 11, 0
- Glycerol metabolism (glycerolipid metabolism): 11, 0
- Citrate cycle (TCA cycle): 10, 0
- Pantothenate and CoA metabolism: 10, 0
- Pentose phosphate pathway: 10, 0
- For modelling purposes: 10, 0
- Arginine metabolism: 9, 0
- Cysteine metabolism: 9, 0
- Histidine metabolism: 9, 0
- Transport, Extracellular: 9, 0
- Lysine metabolism: 8, 0
- Pyruvate metabolism: 8, 0
- Proline biosynthesis: 7, 0
- Alanine and aspartate metabolism: 5, 0
- Fructose and mannose metabolism: 5, 0
- Other: 5, 0
- Anaplerotic reactions: 4, 0
- Methionine metabolism: 4, 0
- NAD biosynthesis: 4, 0
- One carbon pool by folate: 4, 0
- Phospholipid Biosynthesis: 4, 0
- Trehalose metabolism: 4, 0
- Folate metabolism: 3, 0
- Riboflavin metabolism: 3, 0
- Thiamine (vitamin B1) metabolism: 3, 0
- Citric Acid Cycle: 2, 0
- Galactose metabolism: 2, 0
- Glutathione metabolism: 2, 0
- Glycogen metabolism: 2, 0
- Glycoprotein metabolism: 2, 0
- Histidine biosynthesis: 2, 0
- Nicotinic acid synthesis from TRP: 2, 0
- Phospholipid Metabolism: 2, 0
- Pyridoxine (vitamin B6) metabolism: 2, 0
- Starch and sucrose metabolism: 2, 0
- Transport, Mitochondrial: 2, 0
- Aminosugars metabolism: 1, 0
- Arginine and Proline Metabolism: 1, 0
- Asparagine metabolism: 1, 0
- BI: 1, 0
- Complex Alcohol Metabolism: 1, 0
- Glycerolipid Metabolism: 1, 0
- Glycine, serine and threonine metabolism: 1, 0
- Metabolism of other sugars: 1, 0
- Methionine Metabolism: 1, 0
- Mitochondrial type II fatty acid synthase: 1, 0
- Other Amino Acid Metabolism: 1, 0
- Purine and Pyrimidine Biosynthesis: 1, 0
- Tyrosine, Tryptophan, and Phenylalanine Metabolism: 1, 0
- Pantothenate and CoA biosynthesis: 1, 0

Biomass reaction Biomass production, carbon limited: 0.003587 dAMP + 0.002432 dGMP + 0.051 AMP + 0.051 GMP + 0.003587 dTMP + 59.276 ATP + 0.028 L-tryptophan + 0.023371 alpha,alpha-trehalose + 0.32518 glycine + 0.35734 L-alanine + 0.04288 L-cysteine + 0.25371 L-serine + 0.17152 L-aspartate + 0.17152 L-asparagine + 0.19653 L-threonine + 0.268 L-glutamine + 0.25728 L-valine + 0.050027 L-methionine + 0.12864 L-proline + 0.268 L-glutamate + 0.17152 L-isoleucine + 0.25014 L-leucine + 0.23942 L-lysine + 0.13579 L-arginine + 0.075041 L-histidine + 0.11435 L-phenylalanine + 0.096481 L-tyrosine + 0.067 UMP + 0.002432 dCMP + 0.05 CMP + 0.02 sulfate + 1.1358 1,3-beta-D-glucan + 0.51852 glycogen + 0.82099 mannan + lipids => 59.276 ADP + 59.305 phosphate + biomass

Biomass reaction Model-specific reaction, used to group lipid formation for biomass production (carbon limited): 1.5e-05 zymosterol + 0.000125 ergosta-5,7,22,24(28)-tetraen-3beta-ol + 0.005603 ergosterol + 9.6e-05 episterol + 0.000114 fecosterol + 5.6e-05 4,4-dimethylzymosterol + 3.2e-05 lanosterol + 0.002884 phosphatidylcholines + 0.001531 1-phosphatidyl-1D-myo-inositols + 0.000812 ergosterol-ester + 0.000781 triglycerides + 0.000697 phosphatidylethanolamines + 0.000373 phosphatidylserine + 0.000206 acyl acids + 6.6e-05 inositol-mannose-P-inositol-P-D-ceramide + 0.000351 inositol-mannose-P-inositol-P-P-ceramide => lipids